Path2Models BMID000000141566: Pentose phosphate pathway
Organism: Mycobacterium tuberculosis RGTB327
13 reactions and 14 genes.
The model assigns no subsystems; reactions are grouped by the KEGG pathway of their KEGG reaction, so a group may be only a fragment of its pathway. Arrows are two-way because the pipeline did not curate directions.

reaction | equation | compartment | EC | gene rule | PMID
D-fructose-1,6-bisphosphate D-glyceraldehyde-3-phosphate-lyase (glycerone-phosphate-forming) | D-fructofuranose 1,6-bisphosphate(4-) <=> D-glyceraldehyde 3-phosphate + glycerone phosphate | intracellular | 4.1.2.13 | MRGA327_02300 | -
2-deoxy-D-ribose-5-phosphate acetaldehyde-lyase (D-glyceraldehyde-3-phosphate-forming) | D-glyceraldehyde 3-phosphate + acetaldehyde <=> 2-deoxy-D-ribofuranose 5-phosphate(2-) | intracellular | 4.1.2.4 | MRGA327_03015 | -
sedoheptulose-7-phosphate:D-glyceraldehyde-3-phosphate glyceronetransferase | D-erythrose 4-phosphate(2-) + beta-D-fructofuranose 6-phosphate(2-) <=> sedoheptulose 7-phosphate(2-) + D-glyceraldehyde 3-phosphate | intracellular | 2.2.1.2 | MRGA327_09060 | -
ATP:D-fructose-6-phosphate 1-phosphotransferase | H(+) + D-fructofuranose 1,6-bisphosphate(4-) + ADP <=> ATP + beta-D-fructofuranose 6-phosphate(2-) | intracellular | 2.7.1.11 | MRGA327_12490 or MRGA327_18510 | -
D-Fructose-1,6-bisphosphate 1-phosphohydrolase | H2O + D-fructofuranose 1,6-bisphosphate(4-) <=> beta-D-fructofuranose 6-phosphate(2-) + phosphate | intracellular | 3.1.3.11 | MRGA327_12490 or MRGA327_18510 | -
ADP:D-fructose-6-phosphate 1-phosphotransferase | H(+) + AMP + D-fructofuranose 1,6-bisphosphate(4-) <=> ADP + beta-D-fructofuranose 6-phosphate(2-) | intracellular | 2.7.1.146 | MRGA327_12490 or MRGA327_18510 | -
ATP:D-ribose-5-phosphate diphosphotransferase | H(+) + AMP + 5-phosphoribosyl diphosphate <=> ATP + D-ribose 5-phosphate | intracellular | 2.7.6.1 | MRGA327_06385 | -
D-ribose-5-phosphate aldose-ketose-isomerase | D-ribulose 5-phosphate(2-) <=> D-ribose 5-phosphate | intracellular | 5.3.1.20, 5.3.1.6 | MRGA327_15200 | -
D-Ribose 1,5-phosphomutase | alpha-D-ribose 1-phosphate(2-) <=> D-ribose 5-phosphate | intracellular | 5.4.2.2, 5.4.2.7 | MRGA327_18865 | -
D-Ribulose-5-phosphate 3-epimerase | D-xylulose 5-phosphate(2-) <=> D-ribulose 5-phosphate(2-) | intracellular | 5.1.3.1 | MRGA327_08820 | -
6-phospho-D-gluconate:NADP+ 2-oxidoreductase (decarboxylating) | CO(2) + D-ribulose 5-phosphate(2-) + NADPH <=> 6-phosphonatooxy-D-gluconate + NADP(+) | intracellular | 1.1.1.-, 1.1.1.44 | MRGA327_07010 or MRGA327_11410 | -
6-Phospho-D-glucono-1,5-lactone lactonohydrolase | H2O + 6-O-phosphono-D-glucono-1,5-lactone <=> H(+) + 6-phosphonatooxy-D-gluconate | intracellular | 3.1.1.31 | MRGA327_09045 | -
D-glucose-6-phosphate:NADP+ 1-oxidoreductase | H(+) + 6-O-phosphono-D-glucono-1,5-lactone + NADPH <=> NADP(+) + beta-D-glucose 6-phosphate(2-) | intracellular | 1.1.1.49 | MRGA327_07005 or MRGA327_09055 | -